thiazole component of thiamine diphosphate biosynthesis II in an organism or community that the file does not name
Subsystem of GCA_000156175.1 (dienerlab/2026_strain_course), a genome-scale metabolic model of an organism or community that the file does not name. It holds 3 reactions and 4 genes.

1. 1-Deoxy-D-xylulose-5-phosphate pyruvate-lyase (carboxylating), EC 2.2.1.7
   H+ + Pyruvate + Glyceraldehyde3-phosphate => CO2 + 1-deoxy-D-xylulose5-phosphate  (cytosol)
   Genes: GG692711_1_59

2. RXN-9787, EC 2.8.1.7
   L-Cysteine + a [ThiI sulfur-carrier protein]-L-cysteine => L-Alanine + a ThiI persulfide  (cytosol)
   Genes: GG692710_1_1080 or GG692710_1_414 or GG692710_1_540

3. RXN-9788, EC 2.8.1.7
   2 Reducedferredoxin + a ThiI persulfide + Adenylated-ThiS-Proteins => AMP + 2 Oxidizedferredoxin + a [ThiI sulfur-carrier protein]-L-cysteine + C-terminal Gly-NH-CH(2)-C(O)SH residue  (cytosol)
   Genes: GG692710_1_1080 or GG692710_1_414 or GG692710_1_540

Genes: GG692711_1_59, GG692710_1_1080, GG692710_1_414, GG692710_1_540